# Mycolic acid biosynthesis - Streptococcus pyogenes MGAS315 (serotype M3)
KEGG pathway spg00074
Organism: Streptococcus pyogenes MGAS315 (serotype M3) (Prokaryotes > Bacteria > Bacilli > Streptococcus)
Derived from the reference map by orthology, which does not show that the pathway is active here.
Class: Metabolism > Lipid metabolism

## Reactions
  Malonyl-CoA + Acyl-carrier protein => Malonyl-[acyl-carrier protein]. Malonyl-CoA + Acyl-carrier protein <=> CoA + Malonyl-[acyl-carrier protein] (R01626, EC 2.3.1.39). Catalysed by [acyl-carrier-protein] S-malonyltransferase: fabD (SpyM3_1524).
  Apo-[acyl-carrier protein] => Acyl-carrier protein. CoA + Apo-[acyl-carrier protein] <=> Adenosine 3',5'-bisphosphate + Acyl-carrier protein (R01625, EC 2.7.8.7). Catalysed by holo-[acyl-carrier protein] synthase: acpS (SpyM3_1564).

## Other genes on the map
  acpP.1 (SpyM3_0018): putative acyl carrier protein [K02078]
  acpP.2 (SpyM3_1526): putative acyl carrier protein [K02078]
